One subsystem of bin15.mdl (vicru93/Community-scale-metabolic-modelling-in-AD), a genome-scale metabolic model of an organism or community that the file does not name: 8 reactions and 3 genes.
The model file names no subsystems; reactions are grouped by the subsystem or pathway that their identifiers have in BiGG, VMH, KEGG or MetaCyc, so a group may be only a fragment of its pathway.

- L-Proline [extracellular space] + Na+ [extracellular space] <-> L-Proline [cytosol] + Na+ [cytosol]. Na+/Proline-L symporter, encoded by bin15.fa_assembly.RAST.CDS.2087.
- H2O [cytosol] + ATP [cytosol] + Cbl [extracellular space] -> ADP [cytosol] + Phosphate [cytosol] + H+ [cytosol] + Cbl [cytosol]. Cob(1)alamin transport via ABC system (periplasm) (EC 3.6.3.33), encoded by bin15.fa_assembly.RAST.CDS.2334 and bin15.fa_assembly.RAST.CDS.2335.
- Acetate [extracellular space] + H+ [extracellular space] <-> Acetate [cytosol] + H+ [cytosol]. acetate reversible transport via proton symport (EC 2.A.1.13.-), no gene assigned.
- Methanol [extracellular space] <-> Methanol [cytosol]. Methanol diffusion, no gene assigned.
- Glycine [extracellular space] + H+ [extracellular space] -> Glycine [cytosol] + H+ [cytosol]. glycine transport in/out via proton symport (EC 2.A.3.1.-), no gene assigned.
- H+ [extracellular space] + Thiamin [extracellular space] -> H+ [cytosol] + Thiamin [cytosol]. Thiamine transporter, no gene assigned.
- H+ [extracellular space] + 5-Aminolevulinate [extracellular space] -> H+ [cytosol] + 5-Aminolevulinate [cytosol]. GABA-specific permease, no gene assigned.
- NADP [extracellular space] -> NADP [cytosol]. NADP transporter, no gene assigned.

Genes: bin15.fa_assembly.RAST.CDS.2087, bin15.fa_assembly.RAST.CDS.2334, bin15.fa_assembly.RAST.CDS.2335

Subsystem: Transport, extracellular